# Ascorbate and aldarate metabolism - Amycolatopsis sp. EV170708-02-1
KEGG pathway amye00053
Organism: Amycolatopsis sp. EV170708-02-1 (Prokaryotes > Bacteria > Actinomycetota > Amycolatopsis)
Genes are placed on KEGG's reference pathway by orthology. The organism may not use every step.
Class: Metabolism > Carbohydrate metabolism

Reactions
- UDP-glucose => UDP-glucuronate. UDP-glucose + H2O + 2 NAD+ <=> UDP-glucuronate + 2 NADH + 2 H+ (R00286, EC 1.1.1.22). Catalysed by UDPglucose 6-dehydrogenase: MJQ72_16325, MJQ72_25535, MJQ72_41310.
- L-Gulonate <=> L-Gulono-1,4-lactone. L-Gulono-1,4-lactone + H2O <=> L-Gulonate (R02933, EC 3.1.1.17). Catalysed by gluconolactonase: MJQ72_27650.
- L-Ribulose 5-phosphate <=> D-Xylulose 5-phosphate (R05850, EC 5.1.3.4). Catalysed by L-ribulose-5-phosphate 4-epimerase: MJQ72_06540.
- L-Galactose => L-Galactono-1,4-lactone. L-Galactose + NAD+ <=> L-Galactono-1,4-lactone + NADH + H+ (R07675, EC 1.1.1.122). Catalysed by D-threo-aldose 1-dehydrogenase: MJQ72_01185, MJQ72_29530.
- D-Glucuronolactone <=> D-Glucarate. D-Glucuronolactone + NAD+ + 2 H2O <=> D-Glucarate + NADH + H+ (R02957, EC 1.2.1.3). Catalysed by aldehyde dehydrogenase (NAD+): MJQ72_07440, MJQ72_37110.
- D-Glucarate <=> 5-Dehydro-4-deoxy-D-glucarate. D-Glucarate <=> 5-Dehydro-4-deoxy-D-glucarate + H2O (R02752, EC 4.2.1.40). Catalysed by glucarate dehydratase: MJQ72_23395.
- 5-Dehydro-4-deoxy-D-glucarate <=> 2,5-Dioxopentanoate. 5-Dehydro-4-deoxy-D-glucarate <=> 2,5-Dioxopentanoate + H2O + CO2 (R02279, EC 4.2.1.41). Catalysed by 5-dehydro-4-deoxyglucarate dehydratase: MJQ72_23400.
- 2,5-Dioxopentanoate <=> 2-Oxoglutarate. 2,5-Dioxopentanoate + NADP+ + H2O <=> 2-Oxoglutarate + NADPH + H+ (R00264, EC 1.2.1.3). Catalysed by aldehyde dehydrogenase (NAD+): MJQ72_07440, MJQ72_37110.
- D-Glucarate <=> 2-Dehydro-3-deoxy-D-glucarate. D-Glucarate <=> 2-Dehydro-3-deoxy-D-glucarate + H2O (R08056, EC 4.2.1.40). Catalysed by glucarate dehydratase: MJQ72_23395.
- D-Galacturonate => D-Galactaro-1,5-lactone. D-Galacturonate + NAD+ <=> D-Galactaro-1,5-lactone + NADH + H+ (R10841, EC 1.1.1.203). Catalysed by uronate dehydrogenase: MJQ72_23415.
